Tyrosine metabolism in Gardnerella vaginalis
Subsystem of 2702.173 (emmamglass/bacterialvaginosis_interactions), a genome-scale metabolic model of Gardnerella vaginalis. It holds 4 reactions and 4 genes.
The model file names no subsystems; reactions are grouped by the subsystem or pathway that their identifiers have in BiGG, VMH, KEGG or MetaCyc, so a group may be only a fragment of its pathway.
The model names genes by KEGG entries, such as pmf:P9303_17651. These are probably homologs, not this organism's own genes.

1. 3-(4-Hydroxyphenyl)pyruvate keto-enol-isomerase, EC 5.3.2.1
   p-hydroxyphenylpyruvate -> 4-Hydroxy-enol-phenylpyruvate  (cytosol)
   Genes: pmf:P9303_17651

2. 3,4-Dihydroxyphenylglycolaldehyde Reductase, EC 1.1.1.1
   3,4-Dihydroxymandelaldehyde + NADH + H+ <-> 3,4-Dihydroxyphenylethyleneglycol + NAD  (cytosol)
   Genes: gva:HMPREF0424_0254

3. 3-Fumarylpyruvate Fumarylhydrolase, EC 3.7.1.-, 3.7.1.20, 3.7.1.5
   3-Fumarylpyruvate + H2O -> Pyruvate + H+ + Fumarate  (cytosol)
   Genes: gur:Gura_3666

4. 3,4-Dihydroxy-L-Phenylalanine:Oxygen 4,5-Oxidoreductase (Recyclizing), EC 1.13.11.-, 1.13.11.29
   L-Dopa + O2 -> 4-(L-Alanin-3-yl)-2-hydroxy-cis,cis-muconate 6-semialdehyde + H+  (cytosol)
   Genes: mtv:RVBD_0781

Genes: pmf:P9303_17651, gva:HMPREF0424_0254, gur:Gura_3666, mtv:RVBD_0781